One subsystem of workspace (SysBioChalmers/LiverCellMetabolismSimulation), a genome-scale metabolic model of Homo sapiens: 32 reactions and 15 genes.

reaction | equation | compartment | EC | gene rule | PMID
HMR_2305 | malonyl-CoA + oleoyl-CoA → 3-oxo-11-cis-eicosenoyl-CoA + CO2 + CoA | cytosol | 2.3.1.199 | ELOVL5 or ELOVL1 or ELOVL4 or ELOVL3 or ELOVL7 or ELOVL6 or ELOVL2 | -
HMR_2307 | 3-oxo-11-cis-eicosenoyl-CoA + H+ + NADPH → 3(S)-hydroxy-11-cis-eicosenoyl-CoA + NADP+ | cytosol | 1.1.1.330 | HSD17B12 | -
HMR_2309 | 3(S)-hydroxy-11-cis-eicosenoyl-CoA → H2O + trans,cis-2,11-eicosadienoyl-CoA | cytosol | 4.2.1.134 | HACD3 or HIGD2A or HACD1 or HACD4 or HACD2 | -
HMR_2311 | H+ + NADPH + trans,cis-2,11-eicosadienoyl-CoA → (11Z)-eicosenoyl-CoA + NADP+ | cytosol | 1.3.1.93 | TECR or TECRL | -
HMR_2315 | (11Z)-eicosenoyl-CoA + malonyl-CoA → 3-oxo-13cis-docosenoyl-CoA + CO2 + CoA | cytosol | 2.3.1.199 | ELOVL5 or ELOVL1 or ELOVL4 or ELOVL3 or ELOVL7 or ELOVL6 or ELOVL2 | -
HMR_2317 | 3-oxo-13cis-docosenoyl-CoA + H+ + NADPH → 3(S)-hydroxy-13-cis-docosenoyl-CoA + NADP+ | cytosol | 1.1.1.330 | HSD17B12 | -
HMR_2319 | 3(S)-hydroxy-13-cis-docosenoyl-CoA → H2O + trans,cis-2,13-docosadienoyl-CoA | cytosol | 4.2.1.134 | HACD3 or HIGD2A or HACD1 or HACD4 or HACD2 | -
HMR_2321 | H+ + NADPH + trans,cis-2,13-docosadienoyl-CoA → (13Z)-docosenoyl-CoA + NADP+ | cytosol | 1.3.1.93 | TECR or TECRL | -
HMR_2324 | (13Z)-docosenoyl-CoA + malonyl-CoA → 3-oxo-cis-15-tetracosaenoyl-CoA + CO2 + CoA | cytosol | 2.3.1.199 | ELOVL5 or ELOVL1 or ELOVL4 or ELOVL3 or ELOVL7 or ELOVL6 or ELOVL2 | -
HMR_2326 | 3-oxo-cis-15-tetracosaenoyl-CoA + H+ + NADPH → 3(S)-hydroxy-cis-15-tetracosaenoyl-CoA + NADP+ | cytosol | 1.1.1.330 | HSD17B12 | -
HMR_2328 | 3(S)-hydroxy-cis-15-tetracosaenoyl-CoA → H2O + trans,cis-2,15-tetracosadienoyl-CoA | cytosol | 4.2.1.134 | HACD3 or HIGD2A or HACD1 or HACD4 or HACD2 | -
HMR_2330 | H+ + NADPH + trans,cis-2,15-tetracosadienoyl-CoA → (15Z)-tetracosenoyl-CoA + NADP+ | cytosol | 1.3.1.93 | TECR or TECRL | -
Very-Long-Chain 3-Oxoacyl Coenzyme A Synthase | (15Z)-tetracosenoyl-CoA + malonyl-CoA → 3-oxo-hexacosenoyl-CoA + CO2 + CoA | cytosol | 2.3.1.199 | ELOVL5 or ELOVL1 or ELOVL4 or ELOVL3 or ELOVL7 or ELOVL6 or ELOVL2 | -
Very-Long-Chain 3-Oxoacyl Coenzyme A Reductase | 3-oxo-hexacosenoyl-CoA + H+ + NADPH → 3(S)-hydroxy-hexacosenoyl-CoA + NADP+ | cytosol | 1.1.1.330 | HSD17B12 | -
Very-Long-Chain (3R)-3-Hydroxyacyl Coenzyme A Dehydratase | 3(S)-hydroxy-hexacosenoyl-CoA → H2O + trans,cis-2,17-hexacosadienoyl-CoA | cytosol | 4.2.1.134 | HACD3 or HIGD2A or HACD1 or HACD4 or HACD2 | -
Very-Long-Chain Enoyl Coenzyme A Reductase | H+ + NADPH + trans,cis-2,17-hexacosadienoyl-CoA → hexacosenoyl-CoA + NADP+ | cytosol | 1.3.1.93 | TECR or TECRL | -
Very-Long-Chain 3-Oxoacyl Coenzyme A Synthase | cis-vaccenoyl-CoA + malonyl-CoA → 3-oxo-13-cis-eicosenoyl-CoA + CO2 + CoA | cytosol | 2.3.1.199 | ELOVL5 or ELOVL1 or ELOVL4 or ELOVL3 or ELOVL7 or ELOVL6 or ELOVL2 | -
Very-Long-Chain 3-Oxoacyl Coenzyme A Reductase | 3-oxo-13-cis-eicosenoyl-CoA + H+ + NADPH → 3(S)-hydroxy-13-cis-eicosenoyl-CoA + NADP+ | cytosol | 1.1.1.330 | HSD17B12 | -
Very-Long-Chain (3R)-3-Hydroxyacyl Coenzyme A Dehydratase | 3(S)-hydroxy-13-cis-eicosenoyl-CoA → H2O + trans,cis-2,13-eicosadienoyl-CoA | cytosol | 4.2.1.134 | HACD3 or HIGD2A or HACD1 or HACD4 or HACD2 | -
Very-Long-Chain Enoyl Coenzyme A Reductase | H+ + NADPH + trans,cis-2,13-eicosadienoyl-CoA → (13Z)-eicosenoyl-CoA + NADP+ | cytosol | 1.3.1.93 | TECR or TECRL | -
Very-Long-Chain 3-Oxoacyl Coenzyme A Synthase | (7Z)-octadecenoyl-CoA + malonyl-CoA → 3-oxo-9-cis-eicosenoyl-CoA + CO2 + CoA | cytosol | 2.3.1.199 | ELOVL5 or ELOVL1 or ELOVL4 or ELOVL3 or ELOVL7 or ELOVL6 or ELOVL2 | -
Very-Long-Chain 3-Oxoacyl Coenzyme A Reductase | 3-oxo-9-cis-eicosenoyl-CoA + H+ + NADPH → 3(S)-hydroxy-9-cis-eicosenoyl-CoA + NADP+ | cytosol | 1.1.1.330 | HSD17B12 | -
Very-Long-Chain (3R)-3-Hydroxyacyl Coenzyme A Dehydratase | 3(S)-hydroxy-9-cis-eicosenoyl-CoA → H2O + trans,cis-2,9-eicosadienoyl-CoA | cytosol | 4.2.1.134 | HACD3 or HIGD2A or HACD1 or HACD4 or HACD2 | -
Very-Long-Chain Enoyl Coenzyme A Reductase | H+ + NADPH + trans,cis-2,9-eicosadienoyl-CoA → 9-eicosenoyl-CoA + NADP+ | cytosol | 1.3.1.93 | TECR or TECRL | -
Very-Long-Chain 3-Oxoacyl Coenzyme A Synthase | 9-eicosenoyl-CoA + malonyl-CoA → 3-oxo-11cis-docosenoyl-CoA + CO2 + CoA | cytosol | 2.3.1.199 | ELOVL5 or ELOVL1 or ELOVL4 or ELOVL3 or ELOVL7 or ELOVL6 or ELOVL2 | -
Very-Long-Chain 3-Oxoacyl Coenzyme A Reductase | 3-oxo-11cis-docosenoyl-CoA + H+ + NADPH → 3(S)-hydroxy-11-cis-docosenoyl-CoA + NADP+ | cytosol | 1.1.1.330 | HSD17B12 | -
Very-Long-Chain (3R)-3-Hydroxyacyl Coenzyme A Dehydratase | 3(S)-hydroxy-11-cis-docosenoyl-CoA → H2O + trans,cis-2,11-docosadienoyl-CoA | cytosol | 4.2.1.134 | HACD3 or HIGD2A or HACD1 or HACD4 or HACD2 | -
Very-Long-Chain Enoyl Coenzyme A Reductase | H+ + NADPH + trans,cis-2,11-docosadienoyl-CoA → (11Z)-docosenoyl-CoA + NADP+ | cytosol | 1.3.1.93 | TECR or TECRL | -
Very-Long-Chain 3-Oxoacyl Coenzyme A Synthase | (6Z,9Z)-octadecadienoyl-CoA + malonyl-CoA → 3-oxo-eicosadienoyl-CoA + CO2 + CoA | cytosol | 2.3.1.199 | ELOVL5 or ELOVL1 or ELOVL4 or ELOVL3 or ELOVL7 or ELOVL6 or ELOVL2 | -
Very-Long-Chain 3-Oxoacyl Coenzyme A Reductase | 3-oxo-eicosadienoyl-CoA + H+ + NADPH → 3(S)-hydroxy-3-oxo-eicosadienoyl-CoA + NADP+ | cytosol | 1.1.1.330 | HSD17B12 | -
Very-Long-Chain (3R)-3-Hydroxyacyl Coenzyme A Dehydratase | 3(S)-hydroxy-3-oxo-eicosadienoyl-CoA → H2O + trans,cis-2,8,11-eicosatrienoyl-CoA | cytosol | 4.2.1.134 | HACD3 or HIGD2A or HACD1 or HACD4 or HACD2 | -
Very-Long-Chain Enoyl Coenzyme A Reductase | H+ + NADPH + trans,cis-2,8,11-eicosatrienoyl-CoA → (8Z,11Z)-eicosadienoyl-CoA + NADP+ | cytosol | 1.3.1.93 | TECR or TECRL | -

Genes: ELOVL5, ELOVL1, ELOVL4, ELOVL3, ELOVL7, ELOVL6, ELOVL2, HSD17B12, HACD3, HIGD2A, HACD1, HACD4, HACD2, TECR, TECRL

Subsystem: Fatty acid biosynthesis (unsaturated)